AGORA2 Salmonella enterica subsp enterica serovar Enteritidis str 607307 2: Citric acid cycle
Organism: Salmonella enterica subsp enterica serovar Enteritidis str 607307 2
22 reactions and 33 genes.

1. aconitase (half-reaction A, Citrate hydro-lyase), EC 4.2.1.3
   Citrate <-> cis-Aconitate + H2O  (cytosol)
   Genes: SEEE3072_RS33535 or (SEEE3072_RS41690 and SEEE3072_RS41690)

2. aconitase (half-reaction B, Isocitrate hydro-lyase), EC 4.2.1.3
   cis-Aconitate + H2O <-> Isocitrate  (cytosol)
   Genes: SEEE3072_RS33535 or (SEEE3072_RS41690 and SEEE3072_RS41690)

3. isocitrate dehydrogenase NAD irreversible
   Isocitrate + NAD+ -> 2-Oxoglutarate + CO2 + NADH  (cytosol)

4. 2-oxoglutarate dehydrogenase, EC 1.2.4.2
   2-Oxoglutarate + H+ + Thiamine diphosphate -> 3-Carboxy-1-hydroxypropyl-ThPP + CO2  (cytosol)
   Genes: 887070.3.2014_13.peg or 887070.3.3256_12.peg or 887070.3.3257_11.peg

5. 3-Carboxy-1-hydroxypropyl-ThPP:lipoamide, EC 1.2.4.2
   3-Carboxy-1-hydroxypropyl-ThPP + lipoamide <-> S-Succinyldihydrolipoamide + Thiamine diphosphate  (cytosol)
   Genes: 887070.3.2014_13.peg or 887070.3.3256_12.peg or 887070.3.3257_11.peg

6. Isocitrate Dehydrogenase (NADP), EC 1.1.1.42
   Isocitrate + NADP+ -> 2-Oxoglutarate + CO2 + NADPH  (cytosol)
   Genes: 887070.3.2355_7.peg

7. Isocitrate lyase, EC 4.1.3.1
   Isocitrate -> glyoxylate + Succinate  (cytosol)
   Genes: 887070.3.979_41.peg

8. succinate dehydrogenase
   FAD + Succinate -> FADH2 + Fumarate  (cytosol)

9. fumarate reductase, EC 1.3.99.1
   Fumarate + Menaquinol 8 -> Menaquinone 8 + Succinate  (cytosol)
   Genes: 887070.3.1124_26.peg or 887070.3.1125_24.peg

10. succinate dehydrogenase (irreversible) (menaquinone8)
   Menaquinone 8 + Succinate -> Fumarate + Menaquinol 8  (cytosol)
   Genes: 887070.3.3260_33.peg or 887070.3.3261_29.peg

11. fumarate reductase, EC 1.3.99.1
   2-Demethylmenaquinol 8 + Fumarate -> 2-Demethylmenaquinone 8 + Succinate  (cytosol)
   Genes: 887070.3.1124_26.peg or 887070.3.1125_24.peg

12. succinate dehydrogenase (irreversible), EC 1.3.5.2
   Ubiquinone-8 + Succinate -> Fumarate + Ubiquinol-8  (cytosol)
   Genes: 887070.3.3260_33.peg or 887070.3.3261_29.peg

13. fumarate reductase, EC 1.3.99.1
   Fumarate + Ubiquinol-8 -> Ubiquinone-8 + Succinate  (cytosol)

14. succinyl-CoA synthetase (ADP-forming), EC 6.2.1.5
   ATP + CoA + Succinate <-> ADP + phosphate + Succinyl-CoA  (cytosol)
   Genes: 887070.3.3254_20.peg or 887070.3.3255_21.peg

15. succinyl-CoA:enzyme N6-(dihydrolipoyl)lysine S-succinyltransferase, irreversible
   dihydrolipoamide + Succinyl-CoA -> S-Succinyldihydrolipoamide + CoA  (cytosol)
   Genes: 887070.3.2014_13.peg or 887070.3.3256_12.peg or 887070.3.3257_11.peg

16. Fumarase, EC 4.2.1.2
   Fumarate + H2O <-> L-malate  (cytosol)
   Genes: 887070.3.1085_35.peg or 887070.3.1110_36.peg or 887070.3.3497_34.peg or 887070.3.3498_36.peg

17. Malate Dehydrogenase, EC 1.1.1.299, 1.1.1.37
   L-malate + NAD+ <-> H+ + NADH + Oxaloacetate  (cytosol)
   Genes: 887070.3.4227_38.peg

18. Oxaloacetate synthase, reversible, EC 2.3.3.1, 2.3.3.3, 4.1.3.7
   Citrate + CoA + H+ <-> Acetyl-CoA + H2O + Oxaloacetate  (cytosol)
   Genes: 887070.3.3262.peg

19. phosphoenolpyruvate carboxykinase, EC 4.1.1.49
   ATP + Oxaloacetate -> ADP + CO2 + Phosphoenolpyruvate  (cytosol)
   Genes: SEEE3072_RS27785

20. malic enzyme (NAD), EC 1.1.1.38
   L-malate + NAD+ -> CO2 + NADH + Pyruvate  (cytosol)
   Genes: SEEE3072_RS40860

21. Citrate Lyase, EC 4.1.3.6
   Citrate -> Acetate + Oxaloacetate  (cytosol)
   Genes: (SEEE3072_RS30400 or SEEE3072_RS34030) or (SEEE3072_RS30405 or SEEE3072_RS34025) or (SEEE3072_RS30395 or SEEE3072_RS34035)

22. succinate dehyrdogenase, EC 1.3.99.1
   FADH2 + Ubiquinone-8 <-> FAD + Ubiquinol-8  (cytosol)
   Genes: ((SEEE3072_RS39315 or SEEE3072_RS29435) and (SEEE3072_RS29440 or SEEE3072_RS39320)) or SEEE3072_RS39330 or SEEE3072_RS39325

Genes: 887070.3.2014_13.peg, 887070.3.3256_12.peg, 887070.3.3257_11.peg, SEEE3072_RS33535, SEEE3072_RS41690, SEEE3072_RS30400, SEEE3072_RS34030, SEEE3072_RS30405, SEEE3072_RS34025, SEEE3072_RS30395, SEEE3072_RS34035, 887070.3.1124_26.peg, 887070.3.1125_24.peg, 887070.3.1085_35.peg, 887070.3.1110_36.peg, 887070.3.3497_34.peg, 887070.3.3498_36.peg, 887070.3.2355_7.peg, 887070.3.979_41.peg, 887070.3.4227_38.peg, SEEE3072_RS40860, 887070.3.3262.peg, SEEE3072_RS27785, SEEE3072_RS39315, SEEE3072_RS29435, SEEE3072_RS29440, SEEE3072_RS39320, SEEE3072_RS39330, SEEE3072_RS39325, 887070.3.3260_33.peg, 887070.3.3261_29.peg, 887070.3.3254_20.peg, 887070.3.3255_21.peg